Glutathione metabolism in Saccharomyces cerevisiae S288C
Subsystem of The Consensus Genome-Scale Metabolic Model of Yeast (vttresearch/Comp2GPR), a genome-scale metabolic model of Saccharomyces cerevisiae S288C. It holds 27 reactions and 33 genes.

- H+ + hydrogen peroxide + TRX1 => 2 H2O + TRX1 disulphide in the peroxisome. hydrogen peroxide reductase (thioredoxin) (EC 1.11.1.15), encoded by (TRX2 [YGR209C] and AHP1 [YLR109W]) or (TRX1 [YLR043C] and AHP1 [YLR109W]). PMID 14640681. MetaNetX MNXR104815. MetaNetX ID curated (PR #220) | model.S(608,437) curated (PR #222)
- H+ + hydrogen peroxide + TRX1 => 2 H2O + TRX1 disulphide in the nucleus. thioredoxin (EC 1.11.1.15), encoded by (TRX2 [YGR209C] and DOT5 [YIL010W]) or (DOT5 [YIL010W] and TRX1 [YLR043C]). PMID 12730197. MetaNetX MNXR104815. MetaNetX ID curated (PR #220) | model.S(607,795) curated (PR #222)
- RX + glutathione <=> HX + R-S-glutathione in the endoplasmic reticulum. Glutathione S-transferase 1 (EC 2.5.1.18) (GST-I), encoded by GTT1 [YIR038C]. KEGG R03522; MetaNetX MNXR125877. added after new annotation (PR #142) | MetaNetX ID curated (PR #220)
- RX + glutathione <=> HX + R-S-glutathione in the peroxisome. Glutathione S-transferase omega-like 2 (EC 2.5.1.18) (Extracellular mutant protein 4) (Glutathione-dependent dehydroascorbate reductase) (EC 1.8.5.1), encoded by GTO1 [YGR154C]. KEGG R03522; MetaNetX MNXR125877. added after new annotation (PR #142) | MetaNetX ID curated (PR #220)
- 2 glutathione + dehydroascorbate <=> glutathione disulfide + ascorbate in the peroxisome. Glutathione S-transferase omega-like 2 (EC 2.5.1.18) (Extracellular mutant protein 4) (Glutathione-dependent dehydroascorbate reductase) (EC 1.8.5.1), encoded by GTO1 [YGR154C]. KEGG R01108; MetaNetX MNXR138490. added after new annotation (PR #142) | MetaNetX ID curated (PR #220)
- H2O + R-S-Cysteinylglycine <=> L-glycine + S-Substituted L-cysteine in the cytoplasm. Cys-Gly metallodipeptidase DUG1 (EC 3.4.13.-) (Deficient in utilization of glutathione protein 1) (GSH degradosomal complex subunit DUG1), encoded by DUG1 [YFR044C]. KEGG R04951; MetaNetX MNXR109244. added after new annotation (PR #142)
- ATP + L-gamma-glutamyl-L-cysteine + L-glycine => ADP + glutathione + H+ + phosphate in the cytoplasm. glutathione synthetase (EC 6.3.2.3), encoded by GSH2 [YOL049W]. KEGG R00497; MetaNetX MNXR100450.
- glutathione + L-alanine => L-cysteinylglycine + L-gamma-glutamyl-L-alanine in the cytoplasm. g-glutamyltransferase (EC 2.3.2.2, 3.4.19.13), encoded by ECM38 [YLR299W]. MetaNetX MNXR100451.
- H2O + L-cysteinylglycine <=> L-cysteine + L-glycine in the cytoplasm. L-cysteinylglycine dipeptidase (EC 3.4.13.-), encoded by DUG1 [YFR044C]. KEGG R00899; MetaNetX MNXR95828. added after new annotation (PR #142)
- ATP + L-cysteine + L-glutamate => ADP + H+ + L-gamma-glutamyl-L-cysteine + phosphate in the cytoplasm. gamma-glutamylcysteine synthetase (EC 6.3.2.2), encoded by GSH1 [YJL101C]. KEGG R00894; MetaNetX MNXR100074.
- H2O + N-(4-oxoglutarate)-L-cysteinylglycine <=> 2-oxoglutarate + L-cysteinylglycine in the cytoplasm. Deaminated glutathione amidase (dGSH amidase) (EC 3.5.1.-) (Nitrilase homolog 1), encoded by NIT2 [YJL126W]. KEGG R12024. added after new annotation (PR #142)
- 2 glutathione + hydrogen peroxide => glutathione disulfide + 2 H2O in the cytoplasm. glutathione peridoxase (EC 1.11.1.15, 1.11.1.9), encoded by URE2 [YNL229C] or GPX2 [YBR244W] or GRX1 [YCL035C] or GRX2 [YDR513W] or HYR1 [YIR037W] or GPX1 [YKL026C]. KEGG R00274; MetaNetX MNXR100446. rxnDirection curated (PR #227)
- glutathione disulfide + H+ + NADPH => 2 glutathione + NADP(+) in the cytoplasm. glutathione oxidoreductase (EC 1.8.1.7), encoded by GLR1 [YPL091W]. KEGG R00115; MetaNetX MNXR100098.
- glutathione + H2O => L-cysteinylglycine + L-glutamate in the cytoplasm. (5-glutamyl)-peptide:amino-acid 5-glutamyltransferase (EC 3.4.-.-), encoded by DUG2 [YBR281C] and DUG3 [YNL191W]. KEGG R03916; MetaNetX MNXR108524. added after new annotation (PR #142)
- glutathione => L-cysteinylglycine + 5-oxo-L-proline in the cytoplasm. Glutathione-specific gamma-glutamylcyclotransferase (Gamma-GCG) (EC 4.3.2.-), encoded by GCG1 [YER163C]. KEGG R11861. added after new annotation (PR #142)
- ATP + 2 H2O + 5-oxo-L-proline => ADP + H+ + L-glutamate + phosphate in the cytoplasm. 5-oxo-L-proline amidohydrolase (ATP-hydrolysing) (EC 3.5.2.9), encoded by OXP1 [YKL215C]. KEGG R00251; MetaNetX MNXR138674. added after new annotation (PR #142) | MetaNetX ID curated (PR #220)
- glutathione + RX <=> HX + R-S-glutathione in the cytoplasm. Glutathione S-transferase 1 (EC 2.5.1.18) (GST-I), encoded by GTO3 [YMR251W] or ECM4 [YKR076W]. KEGG R03522; MetaNetX MNXR125877. added after new annotation (PR #142) | MetaNetX ID curated (PR #220)
- 2 glutathione + dehydroascorbate <=> glutathione disulfide + ascorbate in the cytoplasm. glutathione:dehydroascorbate oxidoreductase (EC 2.5.1.18, 1.8.5.1), encoded by ECM4 [YKR076W]. KEGG R01108; MetaNetX MNXR138490. added after new annotation (PR #142) | MetaNetX ID curated (PR #220)
- H2O + N-(4-oxoglutarate)-L-cysteinylglycine <=> 2-oxoglutarate + L-cysteinylglycine in the mitochondrion. Deaminated glutathione amidase (dGSH amidase) (EC 3.5.1.-) (Nitrilase homolog 1), encoded by NIT2 [YJL126W]. KEGG R12024. added after new annotation (PR #142)
- S-adenosylmethioninamine + cadaverine => 5'-S-methyl-5'-thioadenosine + H+ + aminopropylcadaverine in the cytoplasm. S-adenosylmethioninamine:cadaverine 3-aminopropyltransferase (EC 2.5.1.16), encoded by SPE3 [YPR069C] or SPE4 [YLR146C]. KEGG R08359. New rxns from databases curation (PR #304)
- glutathione disulfide + H+ + NADPH => 2 glutathione + NADP(+) in the mitochondrion. glutathione oxidoreductase (EC 1.8.1.7), encoded by GLR1 [YPL091W]. PMID 14672937. KEGG R00115; MetaNetX MNXR100098.
- 2 glutathione + hydrogen peroxide => glutathione disulfide + 2 H2O in the mitochondrion. glutathione peroxidase, mitochondria, encoded by GRX5 [YPL059W]. PMID 12138088. KEGG R00274; MetaNetX MNXR100446. rxnDirection curated (PR #227)
- glutathione + RX <=> HX + R-S-glutathione in the mitochondrion. Glutathione S-transferase 1 (EC 2.5.1.18) (GST-I), encoded by GTT2 [YLL060C]. KEGG R03522; MetaNetX MNXR125877. added after new annotation (PR #142) | MetaNetX ID curated (PR #220)
- H+ + hydrogen peroxide + TRX1 => 2 H2O + TRX1 disulphide in the cytoplasm. hydrogen peroxide reductase (thioredoxin) (EC 1.11.1.15), encoded by (TSA2 [YDR453C] and TRX2 [YGR209C]) or (TSA2 [YDR453C] and TRX1 [YLR043C]). PMID 15210711. MetaNetX MNXR104815. MetaNetX ID curated (PR #220) | model.S(601,435) curated (PR #222)
- NADPH + TRX1 disulphide => NADP(+) + TRX1 in the cytoplasm. thioredoxin reductase (NADPH) (EC 1.8.1.9), encoded by TRR1 [YDR353W]. KEGG R02016; MetaNetX MNXR104766. alternative MetaNetX ID MNXR137353 (PR #220) | model.S(601,796) curated (PR #222)
- H+ + hydrogen peroxide + TRX1 => 2 H2O + TRX1 disulphide in the mitochondrion. hydrogen peroxide reductase (thioredoxin) (EC 1.11.1.15), encoded by PRX1 [YBL064C] and TRX3 [YCR083W]. PMID 10821871. MetaNetX MNXR104815. MetaNetX ID curated (PR #220) | model.S(606,436) curated (PR #222)
- NADPH + TRX1 disulphide => NADP(+) + TRX1 in the mitochondrion. thioredoxin reductase (NADPH) (EC 1.8.1.7, 1.8.1.9), encoded by TRR2 [YHR106W] or GLR1 [YPL091W]. PMID 15701801. KEGG R02016; MetaNetX MNXR104766. alternative MetaNetX ID MNXR137353 (PR #220) | model.S(606,797) curated (PR #222)